AGORA2 Escherichia coli 88 1042: Vitamin B2 metabolism
Organism: Escherichia coli 88 1042
15 reactions and 20 genes.

1. 3,4-Dihydroxy-2-butanone-4-phosphate synthase (DB4PS), EC 4.1.99.12
   D-ribulose 5-phosphate(2-) -> 3,4-dihydroxy-2-butanone 4-phosphate + Formate + H+  (cytosol)
   Genes: 1005398.3.3870_6.peg
   MetaNetX MNXR26412

2. riboflavin synthase (RBFSa), EC 2.5.1.9
   4-(1-D-Ribitylamino)-5-aminouracil + 3,4-dihydroxy-2-butanone 4-phosphate -> 6,7-Dimethyl-8-(1-D-ribityl)lumazine + 2 H2O + phosphate  (cytosol)
   Genes: 1005398.3.609_8.peg
   MetaNetX MNXR82301

3. riboflavin synthase (RBFSb), EC 2.5.1.9
   2 6,7-Dimethyl-8-(1-D-ribityl)lumazine -> 4-(1-D-Ribitylamino)-5-aminouracil + Riboflavin  (cytosol)
   Genes: 1005398.3.2280_10.peg
   MetaNetX MNXR84099

4. Riboflavin Kinase (RBFK), EC 2.7.1.26
   ATP + Riboflavin -> ADP + FMN + H+  (cytosol)
   Genes: 1005398.3.161_19_17.peg
   KEGG R00549; MetaNetX MNXR103429

5. Acid Phosphatase (FMN) (ACP1_FMN_), EC 3.1.3.2
   FMN + H2O -> phosphate + Riboflavin  (cytosol)
   Genes: WP_000114286.1 or WP_000985542.1
   MetaNetX MNXR68280

6. FMN Adenylyltransferase (FMNAT), EC 2.7.7.2
   ATP + FMN + H+ -> FAD + Diphosphate  (cytosol)
   Genes: 1005398.3.161_19_17.peg
   Rhea 17240; KEGG R00161; MetaNetX MNXR95501

7. FMN reductase (FMNRx), EC 1.5.1.29
   FMN + H+ + NADH -> Reduced FMN + NAD+  (cytosol)
   Genes: WP_001028088.1 or EC881042_RS19045
   MetaNetX MNXR69003

8. diaminohydroxyphosphoribosylaminopryrimidine deaminase (25drapp) (DHPPDA2), EC 3.5.4.26
   2,5-Diamino-6-(ribosylamino)-4-(3H)-pyrimidinone 5-phosphate + H2O + H+ -> 5-Amino-6-(5-phosphoribosylamino)uracil + Ammonium  (cytosol)
   Genes: 1005398.3.608_2_5.peg

9. 5-amino-6-(5-phosphoribosylamino)uracil reductase (APRAUR), EC 1.1.1.193
   5-Amino-6-(5-phosphoribosylamino)uracil + H+ + NADPH -> 5-Amino-6-(5-phosphoribitylamino)uracil + NADP+  (cytosol)
   Genes: 1005398.3.608_2_5.peg
   MetaNetX MNXR745

10. pyrimidine phosphatase (PMDPHT), EC 3.1.3.-
   5-Amino-6-(5-phosphoribitylamino)uracil + H2O -> 4-(1-D-Ribitylamino)-5-aminouracil + phosphate  (cytosol)
   Genes: WP_001302045.1
   MetaNetX MNXR4352

11. Ferroxidase (FERO), EC 1.16.3.1
   4 Fe2+ + 4 H+ + O2 -> 4 Fe3+ + 2 H2O  (cytosol)
   Genes: EC881042_RS19670
   MetaNetX MNXR2250

12. GTP cyclohydrolase II (GTPCII), EC 3.5.4.25
   GTP + 3 H2O -> 2,5-Diamino-6-hydroxy-4-(5-phosphoribosylamino)-pyrimidine + Formate + 2 H+ + Diphosphate  (cytosol)
   Genes: 1005398.3.1874.peg
   MetaNetX MNXR2835

13. diaminohydroxyphosphoribosylaminopyrimidine deaminase (DHPPDA), EC 3.5.4.26
   2,5-Diamino-6-hydroxy-4-(5-phosphoribosylamino)-pyrimidine + H2O + H+ -> 5-Amino-6-(5-phosphoribosylamino)uracil + Ammonium  (cytosol)
   Genes: (EC881042_RS21845 and EC881042_RS21845) or (WP_010917852.1 or EC881042_RS07195)
   MetaNetX MNXR82287

14. GTP diphosphokinase (GTPDPK), EC 2.7.6.5
   ATP + GTP -> AMP + Guanosine 3-diphosphate 5-triphosphate + H+  (cytosol)
   Genes: EC881042_RS07735 or EC881042_RS03425 or WP_000226815.1
   MetaNetX MNXR69192

15. 5-Nucleotidase (dTMP) (NTD5_a), EC 3.1.3.35, 3.1.3.5, 3.1.3.89
   H2O + NMN -> phosphate + N-Ribosylnicotinamide  (cytosol)
   Genes: EC881042_RS21510 or EC881042_RS01210
   MetaNetX MNXR15016